2047.689 (emmamglass/PATHGENN): Benzoate degradation
Organism: Rothia dentocariosa
4 reactions and 6 genes.
The model file names no subsystems; reactions are grouped by the subsystem or pathway that their identifiers have in BiGG, VMH, KEGG or MetaCyc, so a group may be only a fragment of its pathway.
Identifiers like rdn:HMPREF0733_10823 are KEGG genes, often of other species, which seem to stand in for this genome's matching genes.

1. 4-Carboxymuconolactone carboxy-lyase (rxn02483_c), EC 4.1.1.44
   4-Carboxymuconolactone + H+ → CO2 + 3-oxoadipate-enol-lactone  (cytosol)
   Genes: rdn:HMPREF0733_10823 or rhy:RD110_24780 or aeq:AEQU_1708

2. 4-Carboxymethylbut-3-en-4-olide enol-lactonohydrolase (rxn02144_c), EC 3.1.1.24
   3-oxoadipate-enol-lactone + H2O ⇌ 3-Oxoadipate + H+  (cytosol)
   Genes: mhi:Mhar_0725

3. 2-Hydroxymuconate-Semialdehyde Formylhydrolase (rxn01896_c), EC 3.7.1.9
   2-Hydroxymuconic semialdehyde + H2O → Formate + H+ + Oxopent-4-enoate  (cytosol)
   Genes: hali:BV210_08275

4. 2-Hydroxy-4-oxobutane-1,2,4-tricarboxylate 2,3-hydro-lyase (rxn03089_c), EC 4.2.1.83
   4-Carboxy-4-hydroxy-2-oxoadipate ⇌ 4-Oxalomesaconate + H2O  (cytosol)
   Genes: sti:Sthe_2849